No description (dengxiao01/model_contorl): Cofactor and Prosthetic Group Biosynthesis
Organism: Helicobacter pylori 26695
28 reactions and 28 genes.
The model file names no subsystems; reactions are grouped by the subsystem or pathway that their identifiers have in BiGG, VMH, KEGG or MetaCyc, so a group may be only a fragment of its pathway.

1. mnxr100611, EC 2.7.1.50
   H(+) + ADP + 4-methyl-5-(2-phosphooxyethyl)-thiazole <-> ATP + 5-(2-hydroxyethyl)-4-methylthiazole  (generic compartment 1)
   Genes: thiM;HP_0845

2. mnxr101730, EC 2.7.7.75
   molybdopterin + H(+) + ATP <-> diphosphate + adenylyl-molybdopterin  (generic compartment 1)
   Genes: mog;mogA;HP_0799

3. mnxr103045, EC 2.7.4.7
   4-amino-2-methyl-5-(diphosphooxymethyl)pyrimidine + ADP <-> 4-amino-2-methyl-5-(phosphooxymethyl)pyrimidine + ATP  (generic compartment 1)
   Genes: thiD;HP_0844

4. mnxr188235, EC 2.7.1.49
   4-amino-2-methyl-5-(phosphooxymethyl)pyrimidine + H(+) + ADP <-> 4-amino-5-hydroxymethyl-2-methylpyrimidine + ATP  (generic compartment 1)
   Genes: thiD;HP_0844

5. mnxr103050, EC 2.7.1.33
   H(+) + ADP + (R)-4'-phosphopantothenate <-> ATP + (R)-pantothenate  (generic compartment 1)
   Genes: coaX;coaA;HP_0862

6. mnxr102345, EC 6.3.2.1
   diphosphate + H(+) + AMP + (R)-pantothenate <-> beta-alanine + ATP + (R)-pantoate  (generic compartment 1)
   Genes: panC;HP_0006

7. mnxr96077, EC 4.1.1.11, 4.1.1.15
   L-aspartate + H(+) <-> CO2 + beta-alanine  (generic compartment 1)
   Genes: panD;HP_0034

8. mnxr103400, EC 2.5.1.72
   H(+) + quinolinate + phosphate + 2 H2O <-> iminosuccinate + dihydroxyacetone phosphate  (generic compartment 1)
   Genes: nadA;HP_1356

9. mnxr105140, EC 4.1.1.37
   4 CO2 + coproporphyrinogen III <-> 4 H(+) + uroporphyrinogen III  (generic compartment 1)
   Genes: hemE;HP_0604

10. mnxr151976, EC 2.5.1.15
   diphosphate + 7,8-dihydropteroate <-> 4-aminobenzoate + (7,8-dihydropterin-6-yl)methyl diphosphate  (generic compartment 1)
   Genes: folP;C694_06360;HP_1232

11. mnxr153163, EC 2.7.1.148
   4-CDP-2-C-methyl-D-erythritol 2-phosphate + H(+) + ADP <-> ATP + 4-CDP-2-C-methyl-D-erythritol  (generic compartment 1)
   Genes: ispE;HP_1443

12. mnxr153413, EC 1.1.1.267
   H(+) + 1-deoxy-D-xylulose 5-phosphate + NADPH <-> NADP(+) + 2-C-methyl-D-erythritol 4-phosphate  (generic compartment 1)
   Genes: dxr;HP_0216

13. mnxr101882, EC 2.7.1.23
   H(+) + ADP + NADP(+) <-> ATP + NAD(+)  (generic compartment 1)
   Genes: nadK;HP_1394

14. mnxr188487, EC 6.3.1.5, 6.3.5.1
   deamido-NAD(+) + ATP + NH4(+) <-> diphosphate + H(+) + AMP + NAD(+)  (generic compartment 1)
   Genes: nadE;HP_0329

15. mnxr183202, EC 1.7.1.13
   7-aminomethyl-7-carbaguanine + 2 NADP(+) <-> 3 H(+) + 7-cyano-7-deazaguanine + 2 NADPH  (generic compartment 1)
   Genes: queF;HP_1413

16. mnxr173887, EC 6.3.4.20
   H(+) + ADP + 7-cyano-7-deazaguanine + phosphate + H2O <-> ATP + NH4(+) + 7-carboxy-7-deazaguanine  (generic compartment 1)
   Genes: queC;HP_0639

17. mnxr100658, EC 2.5.1.61, 4.3.1.8
   hydroxymethylbilane + 4 NH4(+) <-> 4 porphobilinogen + H2O  (generic compartment 1)
   Genes: hemC;HP_0237

18. mnxr103095, EC 4.2.1.24
   H(+) + porphobilinogen + 2 H2O <-> 2 5-aminolevulinate  (generic compartment 1)
   Genes: hemB;HP_0163

19. mnxr99850, EC 5.4.3.8
   (S)-4-amino-5-oxopentanoate <-> 5-aminolevulinate  (generic compartment 1)
   Genes: hemL;HP_0306

20. mnxr188445, EC 2.1.2.11
   (6R)-5,10-methylene-5,6,7,8-tetrahydrofolate + 3-methyl-2-oxobutanoate + H2O <-> (6S)-5,6,7,8-tetrahydrofolate + 2-dehydropantoate  (generic compartment 1)
   Genes: panB;HP_1058

21. mnxr188515, EC 2.4.2.19
   5-phospho-alpha-D-ribose 1-diphosphate + 2 H(+) + quinolinate <-> nicotinate beta-D-ribonucleotide + diphosphate + CO2  (generic compartment 1)
   Genes: nadC;HP_1355

22. mnxr188922, EC 2.5.1.3
   4-amino-2-methyl-5-(diphosphooxymethyl)pyrimidine + H(+) + 4-methyl-5-(2-phosphooxyethyl)-thiazole <-> diphosphate + thiamine phosphate  (generic compartment 1)
   Genes: thiE;HP_0843

23. mnxr189646, EC 3.5.4.16
   GTP + H2O <-> H(+) + 7,8-dihydroneopterin 3'-triphosphate + formate  (generic compartment 1)
   Genes: folE;HP_0928 or HP_0959

24. mnxr95095, EC 4.1.2.50
   2 H(+) + 6-carboxy-5,6,7,8-tetrahydropterin + triphosphate + acetaldehyde <-> 7,8-dihydroneopterin 3'-triphosphate + H2O  (generic compartment 1)
   Genes: queD;HP_0933

25. mnxr190830, EC 1.3.98.3, 1.3.99.22
   2 (S)-S-adenosyl-L-methionine + coproporphyrinogen III <-> 2 5'-deoxyadenosine + 2 CO2 + protoporphyrinogen IX + 2 L-methionine  (generic compartment 1)
   Genes: hemN;HP_0665

26. mnxr190944, EC 2.7.1.24
   3'-dephospho-CoA + ATP <-> H(+) + ADP + CoA  (generic compartment 1)
   Genes: coaE;HP_0831

27. mnxr97180, EC 6.3.3.3
   (4R,5S)-dethiobiotin + 3 H(+) + ADP + phosphate <-> (7R,8S)-7,8-diammoniononanoate + CO2 + ATP  (generic compartment 1)
   Genes: bioD;HP_0029

28. mnxr99471, EC 4.99.1.1
   protoporphyrin IX + Fe(2+) <-> 2 H(+) + heme b  (generic compartment 1)
   Genes: hemH;HP_0376